Nicotinate and nicotinamide metabolism in Lacticaseibacillus rhamnosus CASL
Subsystem of Lactobacillus rhamnosus CASL (Tjmoutinho/Lactobacillus), a genome-scale metabolic model of Lacticaseibacillus rhamnosus CASL. It holds 10 reactions and 9 genes.
The model file names no subsystems; reactions are grouped by the subsystem or pathway that their identifiers have in BiGG, VMH, KEGG or MetaCyc, so a group may be only a fragment of its pathway.

1. N-Ribosylnicotinamide:orthophosphate ribosyltransferase (rxn01646_c), EC 2.4.2.1
   Phosphate + N-Ribosylnicotinamide <=> H+ + Nicotinamide + Ribose 1-phosphate  (cytosol)
   Genes: 1078018_._5_._peg_._637

2. Nicotinamide amidohydrolase (rxn00938_c), EC 3.5.1.19, 3.5.1.4
   H2O + Nicotinamide => NH3 + Niacin  (cytosol)
   Genes: 1078018_._5_._peg_._2560

3. Nicotinate D-ribonucleoside:orthophosphate ribosyltransferase (rxn01647_c), EC 2.4.2.1
   Phosphate + Nicotinate D-ribonucleoside <=> H+ + Niacin + Ribose 1-phosphate  (cytosol)
   Genes: 1078018_._5_._peg_._637

4. Nicotinate D-ribonucleotide:diphosphate phosphoribosyltransferase (rxn01265_c), EC 2.4.2.11
   PPi + Nicotinate ribonucleotide <=> PRPP + Niacin  (cytosol)
   Genes: 1078018_._5_._peg_._1759 or 1078018_._5_._peg_._2561

5. Nicotinate-nucleotide:pyrophosphate phosphoribosyltransferase (carboxylating) (rxn02402_c), EC 2.4.2.19
   H+ + PRPP + Quinolinate => CO2 + PPi + Nicotinate ribonucleotide  (cytosol)
   Genes: 1078018_._5_._peg_._1043

6. ATP:nicotinamide-nucleotide adenylyltransferase (rxn02155_c), EC 2.7.7.1, 2.7.7.18
   ATP + Nicotinate ribonucleotide <=> PPi + Deamido-NAD  (cytosol)
   Genes: 1078018_._5_._peg_._425 or 1078018_._5_._peg_._425

7. deamido-NAD+:ammonia ligase (AMP-forming) (rxn00138_c), EC 6.3.1.5, 6.3.5.1
   ATP + NH3 + Deamido-NAD => NAD + PPi + AMP + 2 H+  (cytosol)
   Genes: 1078018_._5_._peg_._1757

8. ATP:N-ribosylnicotinamide 5'-phosphotransferase (rxn01671_c), EC 2.7.1.22
   ATP + N-Ribosylnicotinamide <=> ADP + H+ + Nicotinamide ribonucleotide  (cytosol)
   Genes: 1078018_._5_._peg_._2260

9. ATP:nicotinamide-nucleotide adenylyltransferase (rxn00105_c), EC 2.7.7.1, 2.7.7.18
   ATP + Nicotinamide ribonucleotide <=> NAD + PPi  (cytosol)
   Genes: 1078018_._5_._peg_._425

10. ATP:NAD+ 2'-phosphotransferase (rxn00077_c), EC 2.7.1.23
   ATP + NAD <=> NADP + ADP + H+  (cytosol)
   Genes: 1078018_._5_._peg_._1372